Exchange/demand reaction in an organism or community that the file does not name
Subsystem of L2CBR_iJR904.glc.xml.l3fbc (SystemsBioinformatics/cbmpy), a genome-scale metabolic model of an organism or community that the file does not name. It holds 134 reactions.
The model file names no subsystems; reactions are grouped by the subsystem or pathway that their identifiers have in BiGG, VMH, KEGG or MetaCyc, so a group may be only a fragment of its pathway.

Boundary reactions, extraorganism, leaves the system: Succinate; Trimethylamine N-oxide; L-Threonine; D-Galactarate; meso-2,6-Diaminoheptanedioate; Deoxyguanosine; D-Lactate; L-Tryptophan; trimethylamine; D-Ribose; Phenylpropanoate; 2-Dehydro-3-deoxy-D-gluconate; Nicotinate; L-Alanine; L-Carnitine; D-Galactonate; D-Xylose; L-Histidine; Glycerol 3-phosphate; Guanine; 4-Aminobutanoate; (S)-Propane-1,2-diol; D-Galactose; Galactitol; L-Phenylalanine; Maltohexaose; Butyrate (n-C4:0); Deoxycytidine; Adenine; L-Leucine; Thiosulfate; Ethanol; Trehalose; octadecanoate (n-C18:0); Formate; L-Lysine; L-Arabinose; D-Glucose 6-phosphate; Urea; L-Lactate; Cyanate; gamma-butyrobetaine; Uridine; Fumarate; L-Proline; D-Alanine; L-Valine; D-Sorbitol; D-Glucosamine; Deoxyadenosine; L-Malate; L-Serine; L-Methionine; tetradecanoate (n-C14:0); Adenosine; Nitrate; Acetoacetate; Sucrose; Glycerol; Thymidine; AMP; D-Serine; N-Acetylneuraminate; Hexadecanoate (n-C16:0); D-Fructose; L-Arginine; Nitrite; Allantoin; L-Aspartate; D-Glucuronate; L-Cysteine; Uracil; Taurine; Guanosine; L-Fucose; D-Galacturonate; Hypoxanthine; Xanthosine; Pyruvate; Glycine; Dimethyl sulfoxide; Spermidine; NMN; Acetate; Deoxyinosine; Acetaldehyde; Putrescine; D-Glucarate; Ornithine; L-Isoleucine; Thiamin; Lactose; N-Acetyl-D-glucosamine; D-Gluconate; Xanthine; L-Glutamate; (R)-Pantothenate; Cob(I)alamin; Deoxyuridine; Citrate; Maltose; D-Mannitol; Cytidine; N-Acetyl-D-mannosamine; D-Methionine; L-Asparagine; Choline; Glycolate; L-Glutamine; L-Fucose 1-phosphate; Cytosine; Indole; 1,5-Diaminopentane; D-Mannose; Maltotriose; Glycine betaine; Melibiose; Dimethyl sulfide; L-Rhamnose; L-Idonate; L-Tyrosine; 2-Oxoglutarate; Inosine; D-Mannose 6-phosphate.
Boundary reactions, extraorganism, both ways: Ammonium; CO2; Fe2+; Sodium; Sulfate; H2O; Phosphate; H+; potassium.
Boundary reactions, extraorganism, enters the system: O2.